De Novo Triacylglycerol Biosynthesis TG(22:5(7Z,10Z,13Z,16Z,19Z)/20:0/22:5(7Z,10Z,13Z,16Z,19Z)) (SMP0158191)

Organism: Bos taurus
Category: Metabolite Pathway / Metabolic
Propagated by homology from SMP0026089

Description
A triglyceride (TG, triacylglycerol, TAG, or triacylglyceride) is an ester derived from glycerol and three fatty acids. Triglycerides are the main constituents of body fat in humans and other animals, as well as vegetable fat. They are also present in the blood to enable the bidirectional transference of adipose fat and blood glucose from the liver, and are a major component of human skin oils. (Wikipedia) De novo biosynthesis of triglycerides is also known as the phosphatidic acid pathway, and it is mainly associated with the liver and adipose tissue. All membrane-localized enzymes are coloured dark green in the image. First, dihydroxyacetone phosphate (or glycerone phosphate) from glycolysis is used by the cytosolic enzyme glycerol-3-phosphate dehydrogenase [NAD(+)] to synthesize sn-glycerol 3-phosphate. Second, the mitochondrial outer membrane enzyme glycerol-3-phosphate acyltransferase esterifies an acyl-group to the sn-1 position of sn-glycerol 3-phosphate to form 1-acyl-sn-glycerol 3-phosphate (lysophosphatidic acid or LPA). The next three steps are localized to the endoplasmic reticulum membrane. The enzyme 1-acyl-sn-glycerol-3-phosphate acyltransferase converts LPA into phosphatidic acid (1,2-diacyl-sn-glycerol 3-phosphate) by esterifying an acyl-group to the sn-2 position of the glycerol backbone. Next, magnesium-dependent phosphatidate phosphatase catalyzes the conversion of phosphatidic acid into diacylglycerol. Last, the enzyme diacylglycerol O-acyltransferase synthesizes triacylglycerol from diacylglycerol and a fatty acyl-CoA.

Reactions among these elements
1. Dihydroxyacetone phosphate + NADH => Glycerol 3-phosphate + NAD; catalysed by Glycerol-3-phosphate dehydrogenase [NAD(+)], cytoplasmic (GPD1)
2. Clupanodonoyl-CoA + Glycerol 3-phosphate => Coenzyme A + LysoPA(22:5(7Z,10Z,13Z,16Z,19Z)/0:0); catalysed by Glycerol-3-phosphate acyltransferase (GNPAT)
3. LysoPA(22:5(7Z,10Z,13Z,16Z,19Z)/0:0) + Eicosanoyl-CoA => Coenzyme A + PA(22:5(7Z,10Z,13Z,16Z,19Z)/20:0); catalysed by 1-Acyl-sn-glycerol-3-phosphate acyltransferase
4. PA(22:5(7Z,10Z,13Z,16Z,19Z)/20:0) + Water => DG(22:5(7Z,10Z,13Z,16Z,19Z)/20:0/0:0) + Phosphate; catalysed by Phosphatidate phosphatase
5. DG(22:5(7Z,10Z,13Z,16Z,19Z)/20:0/0:0) + Clupanodonoyl-CoA => TG(22:5(7Z,10Z,13Z,16Z,19Z)/20:0/22:5(7Z,10Z,13Z,16Z,19Z)) + Coenzyme A; catalysed by Diacylglycerol O-acyltransferase

Proteins
Glycerol-3-phosphate dehydrogenase [NAD(+)], cytoplasmic (GPD1, Q5EA88)

Metabolites
Clupanodonoyl-CoA; Coenzyme A; DG(22:5(7Z,10Z,13Z,16Z,19Z)/20:0/0:0); Dihydroxyacetone phosphate; Eicosanoyl-CoA; Glycerol 3-phosphate; Hydrogen Ion; LysoPA(22:5(7Z,10Z,13Z,16Z,19Z)/0:0); NAD; NADH; PA(22:5(7Z,10Z,13Z,16Z,19Z)/20:0); Phosphate; TG(22:5(7Z,10Z,13Z,16Z,19Z)/20:0/22:5(7Z,10Z,13Z,16Z,19Z)); Water

References
PMID 16305752, PMID 16276094, PMID 11860120, PMID 19393038, PMID 11827942, PMID 12077321